filtered-Reactions.tbl (DriesClose/Validation-PaRMMoSaHN): glycolysis IV (plant cytosol)
Organism: an organism or community that the file does not name
36 reactions and 14 genes.

1. 2-phospho-D-glycerate hydro-lyase (phosphoenolpyruvate-forming) (rxn00459_c0), EC 4.2.1.11
   2-Phospho-D-glycerate <-> H2O + Phosphoenolpyruvate  (cytosol)
   Genes: KMAKEL_01770 or KMAKEL_20325

2. ATP:pyruvate 2-O-phosphotransferase (rxn00148_c0), EC 2.7.1.40
   H+ + ADP + Phosphoenolpyruvate -> Pyruvate + ATP  (cytosol)
   Genes: KMAKEL_13510

3. GTP:pyruvate 2-O-phosphotransferase (rxn00304_c0), EC 2.7.1.40
   H+ + Phosphoenolpyruvate + GDP -> Pyruvate + GTP  (cytosol)
   Genes: KMAKEL_13510

4. CTP:pyruvate 2-O-phosphotransferase (rxn00411_c0), EC 2.7.1.40
   H+ + Phosphoenolpyruvate + CDP -> Pyruvate + CTP  (cytosol)
   Genes: KMAKEL_13510

5. CTP:D-fructose-6-phosphate 1-phosphotransferase (rxn00554_c0), EC 2.7.1.11
   CTP + D-fructose-6-phosphate -> H+ + CDP + D-fructose-1,6-bisphosphate  (cytosol)
   Genes: KMAKEL_06365 or KMAKEL_07600

6. D-fructose-1,6-bisphosphate D-glyceraldehyde-3-phosphate-lyase (glycerone-phosphate-forming) (rxn00786_c0), EC 4.1.2.13, 4.1.2.7
   D-fructose-1,6-bisphosphate <-> Glycerone-phosphate + Glyceraldehyde3-phosphate  (cytosol)
   Genes: KMAKEL_03410

7. D-glyceraldehyde-3-phosphate aldose-ketose-isomerase (rxn00747_c0), EC 5.3.1.1
   Glyceraldehyde3-phosphate <-> Glycerone-phosphate  (cytosol)
   Genes: KMAKEL_15715

8. Sedoheptulose 1,7-bisphosphate D-glyceraldehyde-3-phosphate-lyase (rxn01334_c0), EC 4.1.2.13, 4.1.2.7
   Sedoheptulose 1,7-bisphosphate <-> Glycerone-phosphate + D-Erythrose4-phosphate  (cytosol)
   Genes: KMAKEL_03410

9. D-Fructose 1-phosphate D-glyceraldehyde-3-phosphate-lyase (rxn01870_c0), EC 4.1.2.13, 4.1.2.7
   D-fructose-1-phosphate <-> Glycerone-phosphate + D-Glyceraldehyde  (cytosol)
   Genes: KMAKEL_03410

10. beta-D-fructose-1,6-bisphosphate D-glyceraldehyde-3-phosphate-lyase (glycerone-phosphate-forming) (rxn15116_c0), EC 4.1.2.13, 4.1.2.7
   1,6-di-O-phosphonato-beta-D-fructofuranose <-> Glycerone-phosphate + Glyceraldehyde3-phosphate  (cytosol)
   Genes: KMAKEL_03410

11. D-Glyceraldehyde-3-phosphate:NAD+ oxidoreductase(phosphorylating) (rxn00781_c0), EC 1.2.1.12
   Phosphate + NAD + Glyceraldehyde3-phosphate <-> H+ + NADH + 1,3-Bisphospho-D-glycerate  (cytosol)
   Genes: KMAKEL_15705

12. ATP:3-phospho-D-glycerate 1-phosphotransferase (rxn01100_c0), EC 2.7.2.3
   ATP + 3-Phosphoglycerate <-> ADP + 1,3-Bisphospho-D-glycerate  (cytosol)
   Genes: KMAKEL_15710

13. CTP:Sedoheptulose 7-phosphate 1-phosphotransferase (rxn01346_c0), EC 2.7.1.11
   CTP + Sedoheptulose7-phosphate -> H+ + CDP + Sedoheptulose 1,7-bisphosphate  (cytosol)
   Genes: KMAKEL_06365 or KMAKEL_07600

14. CTP:D-Tagatose 6-phosphate 1-phosphotransferase (rxn02315_c0), EC 2.7.1.11
   CTP + D-Tagatose 6-phosphate -> H+ + CDP + D-Tagatose 1,6-biphosphate  (cytosol)
   Genes: KMAKEL_06365 or KMAKEL_07600

15. CTP:D-fructose-6-phosphate 1-phosphotransferase (rxn15063_c0), EC 2.7.1.11
   CTP + 6-O-phosphonato-beta-D-fructofuranose -> H+ + CDP + 1,6-di-O-phosphonato-beta-D-fructofuranose  (cytosol)
   Genes: KMAKEL_06365 or KMAKEL_07600

16. UTP:pyruvate 2-O-phosphotransferase (rxn00460_c0), EC 2.7.1.40
   H+ + UDP + Phosphoenolpyruvate -> Pyruvate + UTP  (cytosol)
   Genes: KMAKEL_13510

17. UTP:D-fructose-6-phosphate 1-phosphotransferase (rxn00556_c0), EC 2.7.1.11
   UTP + D-fructose-6-phosphate -> H+ + UDP + D-fructose-1,6-bisphosphate  (cytosol)
   Genes: KMAKEL_06365 or KMAKEL_07600

18. UTP:Sedoheptulose 7-phosphate 1-phosphotransferase (rxn01347_c0), EC 2.7.1.11
   UTP + Sedoheptulose7-phosphate -> H+ + UDP + Sedoheptulose 1,7-bisphosphate  (cytosol)
   Genes: KMAKEL_06365 or KMAKEL_07600

19. UTP:D-Tagatose 6-phosphate 1-phosphotransferase (rxn02316_c0), EC 2.7.1.11
   UTP + D-Tagatose 6-phosphate -> H+ + UDP + D-Tagatose 1,6-biphosphate  (cytosol)
   Genes: KMAKEL_06365 or KMAKEL_07600

20. UTP:D-fructose-6-phosphate 1-phosphotransferase (rxn15065_c0), EC 2.7.1.11
   UTP + 6-O-phosphonato-beta-D-fructofuranose -> H+ + UDP + 1,6-di-O-phosphonato-beta-D-fructofuranose  (cytosol)
   Genes: KMAKEL_06365 or KMAKEL_07600

21. ITP:pyruvate 2-O-phosphotransferase (rxn00517_c0), EC 2.7.1.40
   H+ + Phosphoenolpyruvate + IDP -> Pyruvate + ITP  (cytosol)
   Genes: KMAKEL_13510

22. ITP:D-fructose-6-phosphate 1-phosphotransferase (rxn00557_c0), EC 2.7.1.11
   ITP + D-fructose-6-phosphate -> H+ + IDP + D-fructose-1,6-bisphosphate  (cytosol)
   Genes: KMAKEL_06365 or KMAKEL_07600

23. ITP:Sedoheptulose 7-phosphate 1-phosphotransferase (rxn01348_c0), EC 2.7.1.11
   ITP + Sedoheptulose7-phosphate -> H+ + IDP + Sedoheptulose 1,7-bisphosphate  (cytosol)
   Genes: KMAKEL_06365 or KMAKEL_07600

24. ITP:D-Tagatose 6-phosphate 1-phosphotransferase (rxn02317_c0), EC 2.7.1.11
   ITP + D-Tagatose 6-phosphate -> H+ + IDP + D-Tagatose 1,6-biphosphate  (cytosol)
   Genes: KMAKEL_06365 or KMAKEL_07600

25. ITP:D-fructose-6-phosphate 1-phosphotransferase (rxn15066_c0), EC 2.7.1.11
   ITP + 6-O-phosphonato-beta-D-fructofuranose -> H+ + IDP + 1,6-di-O-phosphonato-beta-D-fructofuranose  (cytosol)
   Genes: KMAKEL_06365 or KMAKEL_07600

26. dATP:pyruvate 2-O-phosphotransferase (rxn00840_c0), EC 2.7.1.40
   H+ + Phosphoenolpyruvate + dADP -> Pyruvate + dATP  (cytosol)
   Genes: KMAKEL_13510

27. dGTP:pyruvate 2-O-phosphotransferase (rxn01354_c0), EC 2.7.1.40
   H+ + Phosphoenolpyruvate + dGDP -> Pyruvate + dGTP  (cytosol)
   Genes: KMAKEL_13510

28. NTP:pyruvate O2-phosphotransferase (rxn01667_c0), EC 2.7.1.40
   H+ + Phosphoenolpyruvate + NDP -> Pyruvate + NTP  (cytosol)
   Genes: KMAKEL_13510

29. ATP:D-fructose-6-phosphate 1-phosphotransferase (rxn00545_c0), EC 2.7.1.11
   ATP + D-fructose-6-phosphate -> H+ + ADP + D-fructose-1,6-bisphosphate  (cytosol)
   Genes: KMAKEL_06365 or KMAKEL_07600

30. diphosphate:D-fructose-6-phosphate 1-phosphotransferase (rxn00551_c0), EC 2.7.1.90
   PPi + D-fructose-6-phosphate -> H+ + Phosphate + D-fructose-1,6-bisphosphate  (cytosol)
   Genes: KMAKEL_03640 or KMAKEL_08460 or KMAKEL_18190

31. 2-Phospho-D-glycerate 2,3-phosphomutase (rxn01106_c0), EC 5.4.2.12
   2-Phospho-D-glycerate <-> 3-Phosphoglycerate  (cytosol)
   Genes: KMAKEL_15750

32. ATP:Sedoheptulose 7-phosphate 1-phosphotransferase (rxn01343_c0), EC 2.7.1.11
   ATP + Sedoheptulose7-phosphate -> H+ + ADP + Sedoheptulose 1,7-bisphosphate  (cytosol)
   Genes: KMAKEL_06365 or KMAKEL_07600

33. ATP:D-tagatose-6-phosphate 1-phosphotransferase (rxn02314_c0), EC 2.7.1.11
   ATP + D-Tagatose 6-phosphate -> H+ + ADP + D-Tagatose 1,6-biphosphate  (cytosol)
   Genes: KMAKEL_06365 or KMAKEL_07600 or KMAKEL_17860

34. 3-Phospho-D-erythronate hydro-lyase (rxn02936_c0), EC 4.2.1.11
   3-Phospho-D-erythronate <-> H2O + Phosphoenol-4-deoxy-3-tetrulosonate  (cytosol)
   Genes: KMAKEL_01770 or KMAKEL_20325

35. diphosphate:beta-D-fructose-6-phosphate 1-phosphotransferase (rxn15298_c0), EC 2.7.1.90
   PPi + 6-O-phosphonato-beta-D-fructofuranose -> H+ + Phosphate + 1,6-di-O-phosphonato-beta-D-fructofuranose  (cytosol)
   Genes: KMAKEL_03640 or KMAKEL_08460 or KMAKEL_18190

36. ATP:D-fructose-6-phosphate 1-phosphotransferase (rxn15493_c0), EC 2.7.1.11
   ATP + 6-O-phosphonato-beta-D-fructofuranose -> H+ + ADP + 1,6-di-O-phosphonato-beta-D-fructofuranose  (cytosol)
   Genes: KMAKEL_06365 or KMAKEL_07600

Genes: KMAKEL_13510, KMAKEL_01770, KMAKEL_20325, KMAKEL_06365, KMAKEL_07600, KMAKEL_03640, KMAKEL_08460, KMAKEL_18190, KMAKEL_15715, KMAKEL_15705, KMAKEL_03410, KMAKEL_15710, KMAKEL_15750, KMAKEL_17860